2016_01_18_meoh_models (marichards/methanococcus): genome-scale metabolic model of an organism or community that the file does not name
File 2016_01_18_meoh_models.mat in the GitHub repository marichards/methanococcus.
M_maripaludis_probanno.xml

The model has 664 reactions, 686 metabolites and 526 genes. Metabolites by compartment: cytosol 635, extracellular space 51.

Subsystems (reactions, genes):
- Exchange: 54, 0
- Transport: 44, 71
- Reactions with no subsystem: 39, 27
- Glycerolipid and Glycerophospholipid Metabolism (Bacteria): 30, 5
- Coenzyme B12 Biosynthesis: 27, 19
- Protein Degradation: 19, 2
- Coenzyme B Biosynthesis: 17, 4
- Methanogenesis: 14, 100
- Amino Acid Biosynthesis: 13, 10
- Fatty Acid Biosynthesis: 13, 1
- De Novo Purine Biosynthesis: 12, 12
- Glycolysis and Gluconeogenesis: 12, 9
- Methionine Biosynthesis: 10, 7
- Histidine Biosynthesis: 10, 12
- Teichoic and Lipoteichoic Acids Biosynthesis: 10, 1
- Unsaturated Fatty Acid Biosynthesis; Biotin Biosynthesis: 10, 1
- Arginine Biosynthesis: 9, 8
- Chorismate Synthesis: 9, 8
- NAD/NADP Cofactor Biosynthesis: 9, 6
- Purine Conversions: 9, 6
- Coenzyme A Biosynthesis: 9, 7
- Pyrimidine Conversions: 9, 7
- Tetrahydromethanopterin Biosynthesis: 9, 5
- Coenzyme F420 Biosynthesis: 9, 7
- Methylglyoxal Metabolism: 9, 3
- Riboflavin, FMN, and FAD Metabolism: 8, 4
- Branched Chain Amino Acid Biosynthesis: 8, 6
- Heme and Siroheme Biosynthesis: 8, 9
- Tryptophan Synthesis: 8, 7
- Purine Conversions; Pyrimidine Conversions: 8, 1
- De Novo Pyrimidine Synthesis: 7, 11
- Lysine Biosynthesis DAP Pathway: 7, 6
- Isoprenoid Biosynthesis; Archaeal Lipids: 7, 6
- Menaquinone and Phylloquinone Biosynthesis: 7, 0
- Peptidoglycan Biosynthesis: 6, 4
- Folate Biosynthesis: 6, 3
- Archaeal Lipids: 6, 4
- Thiamin Biosynthesis: 6, 4
- Selenocysteine metabolism: 6, 4
- Coenzyme M Biosynthesis: 5, 5
- Coenzyme A Biosynthesis; Branched Chain Amino Acid Biosynthesis: 5, 2
- Coenzyme F430 Biosynthesis: 5, 0
- Pentose Phosphate Pathway: 4, 4
- Ribonucleotide Reduction: 4, 1
- Methionine Salvage: 4, 4
- Biotin Biosynthesis: 4, 4
- TCA Cycle: 4, 9
- Polyprenyl Diphosphate Biosynthesis: 4, 1
- Glutamine/Glutamate/Aspartate/Asparagine Biosynthesis: 3, 5
- Protein Acetylation and Deacetylation in Bacteria: 3, 1
- Sialic Acid Metabolism: 3, 3
- Ubiquionine Biosynthesis: 3, 2
- Polyamine Metabolism: 2, 2
- Threonine and Homoserine Biosynthesis: 2, 1
- N-Linked Glycosylation in Bacteria: 2, 1
- Phenylalanine and Tyrosine Branches from Chorismate: 2, 3
- Branched Chain Amino Acid Degradation Regulons: 2, 2
- Pyruvate Metabolism II: Acetyl-CoA, Acetogenesis from Pyruvate: 2, 2
- dTDP-Rhamnose Synthesis: 2, 2
- Threonine Degradation; Glycine Biosynthesis: 2, 0
- KDO2-Lipid A Biosynthesis: 2, 2
- Glutathione Biosynthesis: 2, 2
- Glycolysis: 2, 1
- Glycolate, Glyoxylate Interconversions: 2, 0
- Purine conversions: 2, 1
- Protocatechuate branch of beta-ketoadipate pathway: 1, 2
- Glyoxylate Bypass: 1, 1
- Lysine Degradation: 1, 1
- Serine Biosynthesis: 1, 2
- Selenocysteine Metabolism: 1, 1
- Creatine and Creatinine Degradation: 1, 1
- Ribosome LSU (Bacteria): 1, 18
- Acetoin, Butanediol Metabolism: 1, 1
- Formaldehyde Assimilation: Ribulose Monophosphate Pathway: 1, 1
- DNA-Replication: 1, 7
- Alanine Biosynthesis: 1, 1
- Folate Biosynthesis; Pentose Phosphate Pathway: 1, 1
- Valine, Leucine, and Isoleucine Biosynthesis: 1, 1
- Pyridoxin(Vitamin B6) Biosynthesis: 1, 2
- tRNA Modification (Bacteria); rRNA Modification (Bacteria): 1, 1
- Glycine Reductase, Sarcosine Reductase, and Betaine Reductase: 1, 2
- Branched Chain Amino Acid Biosynthesis; Acetoin, Butanediol Metabolism: 1, 2
- tRNA Modification (Bacteria): 1, 2
- Nitrogen Fixation: 1, 6
- Methionine Degradation: 1, 2
- Pyruvate Alanine Serine Interconversions: 1, 1
- Sphingolipid Biosynthesis; Biotin Biosynthesis: 1, 1
- Pentose Phosphate Pathway; De Novo Purine Biosynthesis: 1, 1
- Pyruvate:Ferredoxin Oxidoreductase: 1, 6
- Sucrose Metabolism; Teichuronic Acid Biosynthesis: 1, 1
- tRNA Aminoacylation; Heme and Siroheme Biosynthesis: 1, 1
- cAMP Signaling in Bacteria; Purine Conversions: 1, 1
- Folate Biosynthesis; Tryptophan Synthesis: 1, 1
- L-Fucose Utilization: 1, 1
- HMG CoA Synthesis: 1, 1
- Histidine Biosynthesis; Purine Conversions: 1, 1
- cAMP Signaling in Bacteria: 1, 2
- Methionine Biosynthesis/Degradation: 1, 1
- Lysine Biosynthesis DAP Pathway; Threonine and Homoserine Biosynthesis: 1, 1
- Branched Chain Amino Acid Synthesis; Acetoin, Butanediol Metabolism: 1, 2
- Peptidoglycan Biosynthesis; Amino Acid Biosynthesis: 1, 1
- Glycolysis and Gluconeogenesis; Theronine and Homoserine Biosynthesis: 1, 3
- Glycogen Metabolism: 1, 1
- Thioredoxin-disulfide Reductase; Pyrimidine Conversions: 1, 1
- Sucrose Metabolism: 1, 1
- Peptide Methionine Sufoxide Reductase: 1, 1
- Lysine Biosynthesis; Threonine and Homoserine Biosynthesis: 1, 1
- Glycine and Serine Utilization: 1, 1
- Isoprenoid Biosynthesis: 1, 1
- Mannose Metabolism: 1, 2
- Succinate Dehydrogenase: 1, 2
- Coenzyme B12 Synthesis: 1, 1
- Glycine and Serine Utilization; Serine Biosynthesis: 1, 2
- HPr Catabolite Repression System: 1, 1
- Polyamine Metabnolism; Arginine and Ornithine Degradation: 1, 1
- Non-Growth Associated Maintenance: 1, 0
- Hydroxyaromatic Decarboxylase Family: 1, 2
- Sulfate Assimilation: 1, 1
- Glycine and Serine Utilization; Serine Biosynthesis; Pyridoxin Biosynthesis: 1, 1
- Glutathione: Biosynthesis and gamma-Glutamyl Cycle: 1, 0
- Chorismate Synthesis; Phenylalanine Synthesis: 1, 0
- CO2 Uptake, Carboxysome: 1, 2
- LOS Core Oligosaccharide Biosynthesis: 1, 3
- Inorganic Sulfur Assimilation: 1, 0
- Glycine and Serine Utilization; Threonine Degradation; Glycine Biosynthesis: 1, 1
- Polyamine Metabolism; Arginine and Ornithine Degradation: 1, 0
- Glutathione: Redox Cycle: 1, 1
- LOS core oligosaccharide biosynthesis: 1, 1
- Triacylglycerol Metabolism: 1, 1
- Coenzyme B12 Biosynthesis; Heme and Siroheme Biosynthesis: 1, 1
- Threonine Degradation; Arginine and Ornithine Degradation: 1, 0
- Pyruvate Metabolism I: Anaplerotic Reactions, PEP: 1, 2
- Formate Hydrogenase: 1, 1
- Arginine and Ornithine Degradation: 1, 1
- Sulfur Assimilation: 1, 1
- Serine-Glyoxylate Cycle: 1, 0
- Methanofuran Biosynthesis: 1, 1
- Archaellin Synthesis: 1, 1
- Exchange and demand reactions: 1, 0

Biomass reaction GramNegativeBiomass auto biomass: 0.246697 L-Arginine + 0.127801 L-Methionine + 168.416 H2O + 0.427934 L-Alanine + 0.00309647 Mg + 168.416 ATP + 0.200831 L-Aspartate + 0.285438 L-Lysine + 0.179456 L-Serine + 0.00309647 Fe2+ + 0.00309647 Putrescine + 0.00309647 Spermidine + 0.0214393 TTP + 0.00309647 K+ + Protein biosynthesis + 0.0908319 UTP + 0.120677 L-Tyrosine + DNA replication + 0.00309647 Co2+ + 0.200831 L-Asparagine + 0.0472019 L-Tryptophan + 0.0106076 dCTP + 0.00309647 Pyridoxal phosphate + 0.00309647 TPP + RNA transcription + 0.154519 L-Phenylalanine + 0.00309647 Cl- + 0.352233 L-Valine + 0.00309647 fe3 + 0.00309647 Ca2+ => 168.416 H+ + 168.416 Phosphate + 168.416 ADP + 0.484612 PPi + Biomass